Cardiolipin Biosynthesis CL(15:0/a-15:0/a-15:0/18:0) (SMP0662962)

Organism: Rattus norvegicus
Category: Metabolite Pathway / Metabolic
Propagated by homology from SMP0222448

Summary:
Cardiolipin (CL) is an important component of the inner mitochondrial membrane where it constitutes about 20% of the total lipid composition. It is essential for the optimal function of numerous enzymes that are involved in mitochondrial energy metabolism (Wikipedia). Cardiolipin biosynthesis occurs mainly in the mitochondria, but there also exists an alternative synthesis route for CDP-diacylglycerol that takes place in the endoplasmic reticulum. This second route may supplement this pathway. All membrane-localized enzymes are coloured dark green in the image. First, dihydroxyacetone phosphate (or glycerone phosphate) from glycolysis is used by the cytosolic enzyme glycerol-3-phosphate dehydrogenase [NAD(+)] to synthesize sn-glycerol 3-phosphate. Second, the mitochondrial outer membrane enzyme glycerol-3-phosphate acyltransferase esterifies an acyl-group to the sn-1 position of sn-glycerol 3-phosphate to form 1-acyl-sn-glycerol 3-phosphate (lysophosphatidic acid or LPA). Third, the enzyme 1-acyl-sn-glycerol-3-phosphate acyltransferase converts LPA into phosphatidic acid (PA or 1,2-diacyl-sn-glycerol 3-phosphate) by esterifying an acyl-group to the sn-2 position of the glycerol backbone. PA is then transferred to the inner mitochondrial membrane to continue cardiolipin synthesis. Fourth, magnesium-dependent phosphatidate cytidylyltransferase catalyzes the conversion of PA into CDP-diacylglycerol. Fifth, CDP-diacylglycerol--glycerol-3-phosphate 3-phosphatidyltransferase synthesizes phosphatidylglycerophosphate (PGP). Sixth, phosphatidylglycerophosphatase and protein-tyrosine phosphatase dephosphorylates PGP to form phosphatidylglycerol (PG). Last, cardiolipin synthase catalyzes the synthesis of cardiolipin by transferring a phosphatidyl group from a second CDP-diacylglycerol to PG. It requires a divalent metal cation cofactor.

References:
PMID 15057822, PMID 22673903, PMID 15489334, PMID 15632090